beta-alanine biosynthesis II in an organism or community that the file does not name
Subsystem of GCA_900200035.1 (dienerlab/2026_strain_course), a genome-scale metabolic model of an organism or community that the file does not name. It holds 14 reactions and 6 genes.

1. Propanoate:CoA ligase (AMP-forming), EC 6.2.1.17
   ATP + CoA + Propionate => PPi + H+ + AMP + Propionyl-CoA  (cytosol)
   Genes: FZTC01000009_1_87

2. Propanoyl-CoA:(acceptor) 2,3-oxidoreductase, EC 1.3.8.7
   2 H+ + FAD + Propionyl-CoA => Acrylyl-CoA + FADH2  (cytosol)

3. 3-Hydroxypropionyl-CoA hydro-lyase, EC 4.2.1.17
   3-Hydroxypropanoyl-CoA <=> H2O + Acrylyl-CoA  (cytosol)
   Genes: FZTC01000007_1_83 or FZTC01000019_1_103 or FZTC01000019_1_104 or FZTC01000022_1_258

4. Butanoyl-CoA:oxygen 2-oxidoreductase, EC 1.3.8.1
   FADH2 + Crotonyl-CoA => H+ + FAD + Butyryl-CoA  (cytosol)

5. ATP:propanoate adenylyltransferase, EC 6.2.1.17
   ATP + Propionate => PPi + Propionyladenylate  (cytosol)
   Genes: FZTC01000009_1_87

6. Propionyladenylate:CoA propionyltransferase, EC 6.2.1.17
   CoA + Propionyladenylate => H+ + AMP + Propionyl-CoA  (cytosol)
   Genes: FZTC01000009_1_87

7. 2-Methylpropanoyl-CoA:oxygen 2,3-oxidoreductase, EC 1.3.8.1
   O2 + 2 Isobutyryl-CoA => 2 H2O + 2 Methacrylyl-CoA  (cytosol)

8. rxn02261, EC 3.1.2.4
   H2O + 3-Hydroxypropanoyl-CoA => 2 H+ + CoA + Hydracrylic acid  (cytosol)
   Genes: FZTC01000019_1_103

9. 3-hydroxypropanoate:NAD+ oxidoreductase, EC 1.1.1.59
   NAD + Hydracrylic acid <=> H+ + NADH + 3-Oxopropanoate  (cytosol)
   Genes: FZTC01000015_1_515

10. (S)-2-methylbutanoyl-CoA:oxygen 2,3-oxidoreductase, EC 1.3.8.1
   O2 + 2 2-Methylbutyryl-CoA => 2 H2O + 2 Tiglyl-CoA  (cytosol)

11. 3-Hydroxy-2-methylpropanoyl-CoA hydrolase, EC 3.1.2.4
   H2O + 3-Hydroxyisobutyryl-CoA => 2 H+ + CoA + 3-Hydroxyisobutyrate  (cytosol)
   Genes: FZTC01000019_1_103

12. Hexanoyl-CoA:(acceptor) 2,3-oxidoreductase, EC 1.3.8.7
   H+ + FAD + Hexanoyl-CoA <=> FADH2 + (2E)-Hexenoyl-CoA  (cytosol)

13. (S)-3-Hydroxyisobutyryl-CoA hydrolase, EC 3.1.2.4
   H2O + (S)-3-Hydroxyisobutyryl-CoA => H+ + CoA + 3-Hydroxyisobutyrate  (cytosol)
   Genes: FZTC01000019_1_103

14. 3-Hydroxy-2-methylpropanoyl-CoA hydrolase, EC 3.1.2.4
   H2O + 3-Hydroxyisobutyryl-CoA => 2 H+ + CoA + (2R)-3-hydroxy-2-methylpropanoate  (cytosol)
   Genes: FZTC01000019_1_103

Genes: FZTC01000009_1_87, FZTC01000015_1_515, FZTC01000007_1_83, FZTC01000019_1_103, FZTC01000019_1_104, FZTC01000022_1_258